# Carbon metabolism - Acinetobacter suaedae
KEGG pathway asue01200
Organism: Acinetobacter suaedae (Prokaryotes > Bacteria > other Gammaproteobacteria > Acinetobacter)
Projected from a reference pathway through KEGG orthologs, so not all of it need apply to this organism.
Only part of this genome's gene assignments is listed here.
Class: Pathway map

[Methylcitrate cycle (module M00982, complete in this genome)]
1) Oxaloacetate + Propanoyl-CoA <=> 2-Methylcitrate. 2-Methylcitrate + CoA <=> Propanoyl-CoA + Oxaloacetate + H2O (R00931, EC 2.3.3.5). Catalysed by 2-methylcitrate synthase: prpC (F2A31_15175).
2) 2-Methylcitrate => 2-Methyl-trans-aconitate. 2-Methylcitrate <=> 2-Methyl-trans-aconitate + H2O (R11263, EC 4.2.1.117). Catalysed by 2-methylcitrate dehydratase (2-methyl-trans-aconitate forming): acnD (F2A31_15170).
3) 2-Methyl-trans-aconitate <=> (Z)-But-2-ene-1,2,3-tricarboxylate (R11264, EC 5.3.3.-). Catalysed by 2-methylaconitate isomerase: prpF (F2A31_03700).
4) (Z)-But-2-ene-1,2,3-tricarboxylate <=> (2S,3R)-3-Hydroxybutane-1,2,3-tricarboxylate. (2S,3R)-3-Hydroxybutane-1,2,3-tricarboxylate <=> (Z)-But-2-ene-1,2,3-tricarboxylate + H2O (R04425, EC 4.2.1.99). Catalysed by aconitate hydratase 2 / 2-methylisocitrate dehydratase: F2A31_09185; aconitate hydratase A / 2-methylisocitrate dehydratase: acnA (F2A31_12890).
5) (2S,3R)-3-Hydroxybutane-1,2,3-tricarboxylate <=> Succinate. (2S,3R)-3-Hydroxybutane-1,2,3-tricarboxylate <=> Pyruvate + Succinate (R00409, EC 4.1.3.30). Catalysed by methylisocitrate lyase: prpB (F2A31_15190).
6) Succinate <=> Fumarate. Quinone + Succinate <=> Hydroquinone + Fumarate (R02164, EC 1.3.5.1). Catalysed by succinate dehydrogenase cytochrome b subunit: sdhC (F2A31_04005); succinate dehydrogenase membrane anchor subunit: sdhD (F2A31_04010).
7) Fumarate <=> (S)-Malate. (S)-Malate <=> Fumarate + H2O (R01082, EC 4.2.1.2). Catalysed by fumarate hydratase, class II: fumC (F2A31_08530).
8) (S)-Malate => Oxaloacetate. (S)-Malate + Quinone <=> Oxaloacetate + Hydroquinone (R00361, EC 1.1.5.4). Catalysed by malate dehydrogenase (quinone): mqo (F2A31_12195).

[Citrate cycle, second carbon oxidation, 2-oxoglutarate => oxaloacetate (module M00011, complete in this genome)]
1) 2-Oxoglutarate + Enzyme N6-(lipoyl)lysine => [Dihydrolipoyllysine-residue succinyltransferase] S-succinyldihydrolipoyllysine. Reaction R00621 then R03316 or R01700.
2) [Dihydrolipoyllysine-residue succinyltransferase] S-succinyldihydrolipoyllysine => Succinyl-CoA + Enzyme N6-(dihydrolipoyl)lysine. Succinyl-CoA + Enzyme N6-(dihydrolipoyl)lysine <=> CoA + [Dihydrolipoyllysine-residue succinyltransferase] S-succinyldihydrolipoyllysine (R02570, EC 2.3.1.61). Catalysed by 2-oxoglutarate dehydrogenase E2 component (dihydrolipoamide succinyltransferase): odhB (F2A31_04030).
3) Enzyme N6-(dihydrolipoyl)lysine => Enzyme N6-(lipoyl)lysine. Enzyme N6-(dihydrolipoyl)lysine + NAD+ <=> Enzyme N6-(lipoyl)lysine + NADH + H+ (R07618, EC 1.8.1.4). Catalysed by dihydrolipoyl dehydrogenase: lpdA (F2A31_04035).
4) Succinyl-CoA <=> Succinate. ATP + Succinate + CoA <=> ADP + Orthophosphate + Succinyl-CoA (R00405, EC 6.2.1.5). Catalysed by succinyl-CoA synthetase alpha subunit: sucD (F2A31_04045); succinyl-CoA synthetase beta subunit: sucC (F2A31_04040). Alternatively: Succinyl-CoA + Acetate <=> Acetyl-CoA + Succinate (R10343, EC 2.8.3.18). Catalysed by succinyl-CoA:acetate CoA-transferase: F2A31_01085.
5) Succinate <=> Fumarate. Reaction R02164 (sdhC, sdhD), as in step 6 of module M00982.
6) Fumarate <=> (S)-Malate. Reaction R01082 (fumC), as in step 7 of module M00982.
7) (S)-Malate => Oxaloacetate. Reaction R00361 (mqo), as in step 8 of module M00982.

[Pentose phosphate pathway, non-oxidative phase, fructose-6P => ribose-5P (module M00007, complete in this genome)]
1) D-Fructose 6-phosphate + D-Glyceraldehyde 3-phosphate <=> D-Erythrose 4-phosphate + D-Xylulose 5-phosphate (R01067, EC 2.2.1.1). Catalysed by transketolase: tkt (F2A31_08870).
2) D-Erythrose 4-phosphate + D-Fructose 6-phosphate <=> Sedoheptulose 7-phosphate + D-Glyceraldehyde 3-phosphate. Sedoheptulose 7-phosphate + D-Glyceraldehyde 3-phosphate <=> D-Erythrose 4-phosphate + D-Fructose 6-phosphate (R08575, EC 2.2.1.2). Catalysed by transaldolase: tal (F2A31_06505).
3) Sedoheptulose 7-phosphate + D-Glyceraldehyde 3-phosphate <=> D-Ribose 5-phosphate + D-Xylulose 5-phosphate (R01641, EC 2.2.1.1). Catalysed by transketolase: tkt.
4) D-Xylulose 5-phosphate <=> D-Ribulose 5-phosphate. Reaction R01529.
5) D-Ribulose 5-phosphate <=> D-Ribose 5-phosphate. D-Ribose 5-phosphate <=> D-Ribulose 5-phosphate (R01056, EC 5.3.1.6). Catalysed by ribose 5-phosphate isomerase A: rpiA (F2A31_07420).

[Serine biosynthesis, glycerate-3P => serine (module M00020, complete in this genome)]
1) 3-Phospho-D-glycerate => 3-Phosphonooxypyruvate. 3-Phospho-D-glycerate + NAD+ <=> 3-Phosphonooxypyruvate + NADH + H+ (R01513, EC 1.1.1.95). Catalysed by D-3-phosphoglycerate dehydrogenase / 2-oxoglutarate reductase: serA (F2A31_01565).
2) 3-Phosphonooxypyruvate => O-Phospho-L-serine. O-Phospho-L-serine + 2-Oxoglutarate <=> 3-Phosphonooxypyruvate + L-Glutamate (R04173, EC 2.6.1.52). Catalysed by phosphoserine aminotransferase: serC (F2A31_04640).
3) O-Phospho-L-serine => L-Serine. O-Phospho-L-serine + H2O <=> L-Serine + Orthophosphate (R00582, EC 3.1.3.3). Catalysed by phosphoserine phosphatase: serB (F2A31_00370); phosphoserine / homoserine phosphotransferase: thrH (F2A31_03585).

[Cysteine biosynthesis, serine => cysteine (module M00021, complete in this genome)]
1) L-Serine => O-Acetyl-L-serine. L-Serine + Acetyl-CoA <=> O-Acetyl-L-serine + CoA (R00586, EC 2.3.1.30). Catalysed by serine O-acetyltransferase: cysE (F2A31_06825).
2) O-Acetyl-L-serine + Hydrogen sulfide => L-Cysteine. O-Acetyl-L-serine + Hydrogen sulfide <=> L-Cysteine + Acetate (R00897, EC 2.5.1.47). Catalysed by cysteine synthase: cysK (F2A31_14725).

[Citrate cycle, first carbon oxidation, oxaloacetate => 2-oxoglutarate (module M00010, complete in this genome)]
1) Oxaloacetate + Acetyl-CoA <=> Citrate. Citrate + CoA <=> Acetyl-CoA + H2O + Oxaloacetate (R00351, EC 2.3.3.1, 2.3.3.5). Catalysed by citrate synthase: gltA (F2A31_04000); 2-methylcitrate synthase: prpC.
2) Citrate => Isocitrate. Citrate <=> cis-Aconitate + H2O (R01325, EC 4.2.1.3). Catalysed by aconitate hydratase 2 / 2-methylisocitrate dehydratase: F2A31_09185; aconitate hydratase A / 2-methylisocitrate dehydratase: acnA. Then: Isocitrate <=> cis-Aconitate + H2O (R01900, EC 4.2.1.3). Catalysed by aconitate hydratase 2 / 2-methylisocitrate dehydratase: F2A31_09185; aconitate hydratase A / 2-methylisocitrate dehydratase: acnA. Alternatively: Citrate <=> Isocitrate (R01324, EC 4.2.1.3). Catalysed by aconitate hydratase 2 / 2-methylisocitrate dehydratase: F2A31_09185; aconitate hydratase A / 2-methylisocitrate dehydratase: acnA.
3) Isocitrate => 2-Oxoglutarate. Reaction R01899 then R00268 or R00267 or R00709.

[Phosphate acetyltransferase-acetate kinase pathway, acetyl-CoA => acetate (module M00579, complete in this genome)]
1) Acetyl-CoA <=> Acetyl phosphate. Acetyl-CoA + Orthophosphate <=> CoA + Acetyl phosphate (R00230, EC 2.3.1.8). Catalysed by phosphate acetyltransferase: F2A31_02365.
2) Acetyl phosphate <=> Acetate. ATP + Acetate <=> ADP + Acetyl phosphate (R00315, EC 2.7.2.1). Catalysed by acetate kinase: F2A31_02370.

[Further reactions]
  Acetyl-CoA => Malonyl-CoA. ATP + Acetyl-CoA + HCO3- <=> ADP + Orthophosphate + Malonyl-CoA (R00742, EC 6.4.1.2). Catalysed by acetyl-CoA carboxylase, biotin carboxylase subunit: accC (F2A31_08655); acetyl-CoA carboxylase biotin carboxyl carrier protein: accB (F2A31_08650); acetyl-CoA/propionyl-CoA/long-chain acyl-CoA carboxylase, biotin carboxylase, biotin carboxyl carrier protein: F2A31_06370.
  3-Hydroxypropionyl-CoA => Propenoyl-CoA. 3-Hydroxypropionyl-CoA <=> Propenoyl-CoA + H2O (R03045, EC 4.2.1.17). Catalysed by 3-hydroxyacyl-CoA dehydrogenase / enoyl-CoA hydratase / 3-hydroxybutyryl-CoA epimerase: F2A31_03155; 3-hydroxyacyl-CoA dehydrogenase / enoyl-CoA hydratase / 3-hydroxybutyryl-CoA epimerase / enoyl-CoA isomerase: fadB (F2A31_14120).
  Propanoyl-CoA => (S)-Methylmalonyl-CoA. ATP + Propanoyl-CoA + HCO3- <=> ADP + Orthophosphate + (S)-Methylmalonyl-CoA (R01859, EC 6.4.1.3). Catalysed by acetyl-CoA/propionyl-CoA/long-chain acyl-CoA carboxylase, biotin carboxylase, biotin carboxyl carrier protein: F2A31_06370.
  Crotonoyl-CoA <=> (S)-3-Hydroxybutanoyl-CoA. (S)-3-Hydroxybutanoyl-CoA <=> Crotonoyl-CoA + H2O (R03026, EC 4.2.1.17). Catalysed by 3-hydroxyacyl-CoA dehydrogenase / enoyl-CoA hydratase / 3-hydroxybutyryl-CoA epimerase: F2A31_03155; 3-hydroxyacyl-CoA dehydrogenase / enoyl-CoA hydratase / 3-hydroxybutyryl-CoA epimerase / enoyl-CoA isomerase: fadB.
  (S)-3-Hydroxybutanoyl-CoA <=> Acetoacetyl-CoA. (S)-3-Hydroxybutanoyl-CoA + NAD+ <=> Acetoacetyl-CoA + NADH + H+ (R01975, EC 1.1.1.35). Catalysed by 3-hydroxyacyl-CoA dehydrogenase / enoyl-CoA hydratase / 3-hydroxybutyryl-CoA epimerase: F2A31_03155; 3-hydroxyacyl-CoA dehydrogenase / enoyl-CoA hydratase / 3-hydroxybutyryl-CoA epimerase / enoyl-CoA isomerase: fadB.
  Pyruvate => Phosphoenolpyruvate. ATP + Pyruvate + H2O <=> AMP + Phosphoenolpyruvate + Orthophosphate (R00199, EC 2.7.9.2). Catalysed by pyruvate, water dikinase: ppsA (F2A31_09595).
  3-Phospho-D-glyceroyl phosphate <=> D-Glyceraldehyde 3-phosphate. D-Glyceraldehyde 3-phosphate + Orthophosphate + NAD+ <=> 3-Phospho-D-glyceroyl phosphate + NADH + H+ (R01061, EC 1.2.1.12). Catalysed by glyceraldehyde 3-phosphate dehydrogenase (phosphorylating): F2A31_09715.
  D-Glyceraldehyde 3-phosphate + Glycerone phosphate <=> D-Fructose 1,6-bisphosphate. D-Fructose 1,6-bisphosphate <=> Glycerone phosphate + D-Glyceraldehyde 3-phosphate (R01068, EC 4.1.2.13). Catalysed by fructose-bisphosphate aldolase, class II: F2A31_07060.
  D-Erythrose 4-phosphate + Glycerone phosphate => Sedoheptulose 1,7-bisphosphate. Sedoheptulose 1,7-bisphosphate <=> Glycerone phosphate + D-Erythrose 4-phosphate (R01829, EC 4.1.2.13). Catalysed by fructose-bisphosphate aldolase, class II: F2A31_07060.
  Hydrogen peroxide => Oxygen. 2 Hydrogen peroxide <=> Oxygen + 2 H2O (R00009, EC 1.11.1.6). Catalysed by catalase: F2A31_00390.
  Glycine => Ammonia. Glycine + Tetrahydrofolate + NAD+ <=> 5,10-Methylenetetrahydrofolate + Ammonia + CO2 + NADH + H+ (R01221, EC 1.4.1.27). Catalysed by dihydrolipoyl dehydrogenase: lpdA; glycine cleavage system H protein: gcvH (F2A31_08790).
  Acetate => Acetyl-CoA. ATP + Acetate + CoA <=> AMP + Diphosphate + Acetyl-CoA (R00235, EC 6.2.1.1). Catalysed by acetyl-CoA synthetase: acs (F2A31_00800).
  10-Formyltetrahydrofolate => 5,10-Methenyltetrahydrofolate. 5,10-Methenyltetrahydrofolate + H2O <=> 10-Formyltetrahydrofolate + H+ (R01655, EC 3.5.4.9). Catalysed by methylenetetrahydrofolate dehydrogenase (NADP+) / methenyltetrahydrofolate cyclohydrolase: folD (F2A31_10835).
  5,10-Methenyltetrahydrofolate => 5,10-Methylenetetrahydrofolate. 5,10-Methylenetetrahydrofolate + NADP+ <=> 5,10-Methenyltetrahydrofolate + NADPH (R01220, EC 1.5.1.5). Catalysed by methylenetetrahydrofolate dehydrogenase (NADP+) / methenyltetrahydrofolate cyclohydrolase: folD.
  5,10-Methylenetetrahydrofolate => 5-Methyltetrahydrofolate. 5-Methyltetrahydrofolate + NAD+ <=> 5,10-Methylenetetrahydrofolate + NADH + H+ (R07168, EC 1.5.1.54). Catalysed by methylenetetrahydrofolate reductase (NADH): metF (F2A31_09870).
  Dihydrolipoylprotein => Lipoylprotein. Dihydrolipoylprotein + NAD+ <=> Lipoylprotein + NADH + H+ (R03815, EC 1.8.1.4). Catalysed by dihydrolipoyl dehydrogenase: lpdA.
  D-Ribose 5-phosphate <=> 5-Phospho-alpha-D-ribose 1-diphosphate. ATP + D-Ribose 5-phosphate <=> AMP + 5-Phospho-alpha-D-ribose 1-diphosphate (R01049, EC 2.7.6.1). Catalysed by ribose-phosphate pyrophosphokinase: F2A31_11575.
  Pyruvate => Acetyl-CoA. Pyruvate + CoA + NAD+ <=> Acetyl-CoA + CO2 + NADH + H+ (R00209, EC 1.2.1.104). Catalysed by pyruvate dehydrogenase E1 component: aceE (F2A31_00700); dihydrolipoyl dehydrogenase: lpdA.
  2-Oxoglutarate => Succinyl-CoA. 2-Oxoglutarate + CoA + NAD+ <=> Succinyl-CoA + CO2 + NADH + H+ (R08549, EC 1.2.1.105). Catalysed by dihydrolipoyl dehydrogenase: lpdA; 2-oxoglutarate dehydrogenase E2 component (dihydrolipoamide succinyltransferase): odhB.
  L-Serine => Ammonia + Pyruvate. L-Serine <=> Pyruvate + Ammonia (R00220, EC 4.3.1.19). Catalysed by threonine dehydratase: ilvA (F2A31_07415).
  Formaldehyde => Formate. S-Formylglutathione + H2O <=> Formate + Glutathione (R00527, EC 3.1.2.12). Catalysed by S-formylglutathione hydrolase: fghA (F2A31_12345).

[Modules complete in this genome]
  Serine biosynthesis, glycerate-3P => serine (M00020)
  Cysteine biosynthesis, serine => cysteine (M00021)
  Citrate cycle, first carbon oxidation, oxaloacetate => 2-oxoglutarate (M00010)
  Citrate cycle, second carbon oxidation, 2-oxoglutarate => oxaloacetate (M00011)
  Glyoxylate cycle (M00012)
  PRPP biosynthesis, ribose-5P => PRPP (M00005)
  Pentose phosphate pathway, non-oxidative phase, fructose-6P => ribose-5P (M00007)
  Phosphate acetyltransferase-acetate kinase pathway, acetyl-CoA => acetate (M00579)
  Methylcitrate cycle (M00982)
